Purine metabolism (De novo) in Acinetobacter baumannii strain 470.1579
Subsystem of iCN718 strain model 470.1579, a genome-scale metabolic model of Acinetobacter baumannii strain 470.1579. It holds 14 reactions and 15 genes.

reaction | equation | compartment | EC | gene rule | PMID
GLUPRT: Glutamine phosphoribosyldiphosphate amidotransferase | L-Glutamine + H2O + 5-Phospho-alpha-D-ribose 1-diphosphate => L-Glutamate + Diphosphate + 5-Phospho-beta-D-ribosylamine | cytosol | 2.4.2.14 | ABAYE1280 | -
PPRGL: Phosphoribosylamine---glycine ligase | ATP C10H12N5O13P3 + Glycine + 5-Phospho-beta-D-ribosylamine <=> ADP C10H12N5O10P2 + N1-(5-Phospho-D-ribosyl)glycinamide + 2 H+ + Phosphate | cytosol | 6.3.4.13 | ABAYE1366 | -
GARFT: Phosphoribosylglycinamide formyltransferase | 10-Formyltetrahydrofolate + N1-(5-Phospho-D-ribosyl)glycinamide => N2-Formyl-N1-(5-phospho-D-ribosyl)glycinamide + H+ + 5,6,7,8-Tetrahydrofolate | cytosol | 2.1.2.2 | ABAYE0888 or ABAYE2179 | -
PRFGS: Phosphoribosylformylglycinamidine synthase | ATP C10H12N5O13P3 + N2-Formyl-N1-(5-phospho-D-ribosyl)glycinamide + L-Glutamine + H2O => ADP C10H12N5O10P2 + 2-(Formamido)-N1-(5-phospho-D-ribosyl)acetamidine + L-Glutamate + H+ + Phosphate | cytosol | 6.3.5.3 | ABAYE0912 | -
PRFGCL: Phosphoribosylformylglycinamidine cyclo-ligase | ATP C10H12N5O13P3 + 2-(Formamido)-N1-(5-phospho-D-ribosyl)acetamidine => ADP C10H12N5O10P2 + 5-amino-1-(5-phospho-D-ribosyl)imidazole + Phosphate | cytosol | 6.3.3.1 | ABAYE0889 | -
AIRC1: Phosphoribosylaminoimidazole carboxylase  ATP dependent | 5-amino-1-(5-phospho-D-ribosyl)imidazole + ATP C10H12N5O13P3 + CO2 + H2O => 5-amino-1-(5-phospho-D-ribosyl)imidazole-4-carboxylate + ADP C10H12N5O10P2 + 2 H+ + Phosphate | cytosol | - | ABAYE3871 and ABAYE3872 | -
PRASCSi: Phosphoribosylaminoimidazolesuccinocarboxamide synthase | 5-amino-1-(5-phospho-D-ribosyl)imidazole-4-carboxylate + L-Aspartate + ATP C10H12N5O13P3 <=> (S)-2-[5-Amino-1-(5-phospho-D-ribosyl)imidazole-4-carboxamido]succinate + ADP C10H12N5O10P2 + H+ + Phosphate | cytosol | 6.3.2.6 | ABAYE0056 | -
ADSL2r: Adenylosuccinate lyase | (S)-2-[5-Amino-1-(5-phospho-D-ribosyl)imidazole-4-carboxamido]succinate <=> 5-Amino-1-(5-Phospho-D-ribosyl)imidazole-4-carboxamide + Fumarate | cytosol | 4.3.2.2 | ABAYE1039 | -
AICART: Phosphoribosylaminoimidazolecarboxamide formyltransferase | 10-Formyltetrahydrofolate + 5-Amino-1-(5-Phospho-D-ribosyl)imidazole-4-carboxamide <=> 5-Formamido-1-(5-phospho-D-ribosyl)imidazole-4-carboxamide + 5,6,7,8-Tetrahydrofolate | cytosol | 2.1.2.3 | ABAYE1367 | -
IMPC: IMP cyclohydrolase | H2O + IMP <=> 5-Formamido-1-(5-phospho-D-ribosyl)imidazole-4-carboxamide | cytosol | 2.1.2.3, 3.5.4.10 | ABAYE1367 | -
ADSL1r: Adenylsuccinate lyase | N6-(1,2-Dicarboxyethyl)-AMP <=> AMP C10H12N5O7P + Fumarate | cytosol | 4.3.2.2 | ABAYE1039 | -
ADSS: Adenylosuccinate synthase | L-Aspartate + GTP C10H12N5O14P3 + IMP => N6-(1,2-Dicarboxyethyl)-AMP + GDP C10H12N5O11P2 + 2 H+ + Phosphate | cytosol | 6.3.4.4 | ABAYE2592 | -
IMPD: IMP dehydrogenase | H2O + IMP + Nicotinamide adenine dinucleotide => H+ + Nicotinamide adenine dinucleotide - reduced + Xanthosine 5'-phosphate | cytosol | 1.1.1.205 | ABAYE0166 | -
GMPS2: GMP synthase | ATP C10H12N5O13P3 + L-Glutamine + H2O + Xanthosine 5'-phosphate => AMP C10H12N5O7P + L-Glutamate + GMP C10H12N5O8P + 2 H+ + Diphosphate | cytosol | 6.3.5.2 | ABAYE1456 or ABAYE3740 | -